Cardiolipin Biosynthesis CL(15:0/18:2(9Z,11Z)/23:0/a-25:0) (SMP0221968)

Organism: Homo sapiens
Category: Metabolite Pathway / Metabolic

Reactions among these elements
1. Dihydroxyacetone phosphate + NADH => Glycerol 3-phosphate + NAD; catalyst: Glycerol-3-phosphate dehydrogenase [NAD(+)], cytoplasmic (GPD1)
2. CDP-DG(15:0/15:0) + Glycerol 3-phosphate => PGP(15:0/15:0) + Cytidine monophosphate; catalyst: CDP-diacylglycerol--glycerol-3-phosphate 3-phosphatidyltransferase, mitochondrial

Proteins
Glycerol-3-phosphate dehydrogenase [NAD(+)], cytoplasmic (GPD1, P21695); 1-Acyl-sn-glycerol-3-phosphate acyltransferase epsilon (AGPAT5, Q9NUQ2); Phosphatidate cytidylyltransferase 2 (CDS2, O95674); CDP-diacylglycerol--glycerol-3-phosphate 3-phosphatidyltransferase, mitochondrial (PGS1, Q32NB8); Phosphatidylglycerophosphatase and protein-tyrosine phosphatase 1 (PTPMT1, Q8WUK0); Cardiolipin synthase (CRLS1, Q9UJA2); Glycerol-3-phosphate acyltransferase

Genes in the diagram
GPAM

Metabolites
CDP-DG(15:0/15:0); Coenzyme A; Cytidine monophosphate; Cytidine triphosphate; Dihydroxyacetone phosphate; Glycerol 3-phosphate; Hydrogen Ion; LysoPA(15:0/0:0); NAD; NADH; Oleoyl-CoA; PA(15:0/15:0); PG(16:0/16:0); PGP(15:0/15:0); Phosphate; Pyrophosphate; Tetradecanoyl-CoA ; Water

Summary
Cardiolipin (CL) is an important component of the inner mitochondrial membrane where it constitutes about 20% of the total lipid composition. It is essential for the optimal function of numerous enzymes that are involved in mitochondrial energy metabolism (Wikipedia). Cardiolipin biosynthesis occurs mainly in the mitochondria, but there also exists an alternative synthesis route for CDP-diacylglycerol that takes place in the endoplasmic reticulum. This second route may supplement this pathway. All membrane-localized enzymes are coloured dark green in the image. First, dihydroxyacetone phosphate (or glycerone phosphate) from glycolysis is used by the cytosolic enzyme glycerol-3-phosphate dehydrogenase [NAD(+)] to synthesize sn-glycerol 3-phosphate. Second, the mitochondrial outer membrane enzyme glycerol-3-phosphate acyltransferase esterifies an acyl-group to the sn-1 position of sn-glycerol 3-phosphate to form 1-acyl-sn-glycerol 3-phosphate (lysophosphatidic acid or LPA). Third, the enzyme 1-acyl-sn-glycerol-3-phosphate acyltransferase converts LPA into phosphatidic acid (PA or 1,2-diacyl-sn-glycerol 3-phosphate) by esterifying an acyl-group to the sn-2 position of the glycerol backbone. PA is then transferred to the inner mitochondrial membrane to continue cardiolipin synthesis. Fourth, magnesium-dependent phosphatidate cytidylyltransferase catalyzes the conversion of PA into CDP-diacylglycerol. Fifth, CDP-diacylglycerol--glycerol-3-phosphate 3-phosphatidyltransferase synthesizes phosphatidylglycerophosphate (PGP). Sixth, phosphatidylglycerophosphatase and protein-tyrosine phosphatase dephosphorylates PGP to form phosphatidylglycerol (PG). Last, cardiolipin synthase catalyzes the synthesis of cardiolipin by transferring a phosphatidyl group from a second CDP-diacylglycerol to PG. It requires a divalent metal cation cofactor.

References
PMID 16678169, PMID 21173190, PMID 22409430, PMID 16460752, PMID 24549054, PMID 7772607, PMID 14702039, PMID 17974005